# Cardiolipin Biosynthesis CL(8:0/11:0/16:0/i-20:0) (SMP0667616)

Organism: Rattus norvegicus
Category: Metabolite Pathway / Metabolic
Propagated by homology from SMP0226688

## Summary
Cardiolipin (CL) is an important component of the inner mitochondrial membrane where it constitutes about 20% of the total lipid composition. It is essential for the optimal function of numerous enzymes that are involved in mitochondrial energy metabolism (Wikipedia). Cardiolipin biosynthesis occurs mainly in the mitochondria, but there also exists an alternative synthesis route for CDP-diacylglycerol that takes place in the endoplasmic reticulum. This second route may supplement this pathway. All membrane-localized enzymes are coloured dark green in the image. First, dihydroxyacetone phosphate (or glycerone phosphate) from glycolysis is used by the cytosolic enzyme glycerol-3-phosphate dehydrogenase [NAD(+)] to synthesize sn-glycerol 3-phosphate. Second, the mitochondrial outer membrane enzyme glycerol-3-phosphate acyltransferase esterifies an acyl-group to the sn-1 position of sn-glycerol 3-phosphate to form 1-acyl-sn-glycerol 3-phosphate (lysophosphatidic acid or LPA). Third, the enzyme 1-acyl-sn-glycerol-3-phosphate acyltransferase converts LPA into phosphatidic acid (PA or 1,2-diacyl-sn-glycerol 3-phosphate) by esterifying an acyl-group to the sn-2 position of the glycerol backbone. PA is then transferred to the inner mitochondrial membrane to continue cardiolipin synthesis. Fourth, magnesium-dependent phosphatidate cytidylyltransferase catalyzes the conversion of PA into CDP-diacylglycerol. Fifth, CDP-diacylglycerol--glycerol-3-phosphate 3-phosphatidyltransferase synthesizes phosphatidylglycerophosphate (PGP). Sixth, phosphatidylglycerophosphatase and protein-tyrosine phosphatase dephosphorylates PGP to form phosphatidylglycerol (PG). Last, cardiolipin synthase catalyzes the synthesis of cardiolipin by transferring a phosphatidyl group from a second CDP-diacylglycerol to PG. It requires a divalent metal cation cofactor.

## References
PMID 15057822, PMID 22673903, PMID 15489334, PMID 15632090